EColiCore2 (ECC2) (klamt-lab/CommModelPy): Transport (part 1 of 9)
Organism: an organism or community that the file does not name
1269 reactions.
The model file names no subsystems; reactions are grouped by the subsystem or pathway that their identifiers have in BiGG, VMH, KEGG or MetaCyc, so a group may be only a fragment of its pathway.

1. Exchange for acg5sa_c_ecoli1 from single species ecoli1 to exchange compartment (EXCHG_ecoli1_acg5sa_c_to_acg5sa)
   N-Acetyl-L-glutamate5-semialdehyde [internal_Species] => Exchange compartment metabolite acg5sa [exchange] Closed in the default model.

2. Exchange for frdp_c_ecoli1 from single species ecoli1 to exchange compartment (EXCHG_ecoli1_frdp_c_to_frdp)
   Farnesyldiphosphate [internal_Species] => Exchange compartment metabolite frdp [exchange] Closed in the default model.

3. Exchange for fe2_p_ecoli1 from single species ecoli1 to exchange compartment (EXCHG_ecoli1_fe2_p_to_fe2)
   Exchange compartment metabolite fe2 [exchange] => Fe2+ [internal_Species]

4. Exchange for ipdp_c_ecoli1 from single species ecoli1 to exchange compartment (EXCHG_ecoli1_ipdp_c_to_ipdp)
   Isopentenyldiphosphate [internal_Species] => Exchange compartment metabolite ipdp [exchange] Closed in the default model.

5. Exchange for malcoa_c_ecoli1 from single species ecoli1 to exchange compartment (EXCHG_ecoli1_malcoa_c_to_malcoa)
   Malonyl-CoA [internal_Species] => Exchange compartment metabolite malcoa [exchange] Closed in the default model.

6. Exchange for moco_c_ecoli1 from single species ecoli1 to exchange compartment (EXCHG_ecoli1_moco_c_to_moco)
   molybdenumcofactor [internal_Species] => Exchange compartment metabolite moco [exchange] Closed in the default model.

7. Exchange for cobalt2_p_ecoli1 from single species ecoli1 to exchange compartment (EXCHG_ecoli1_cobalt2_p_to_cobalt2)
   Co2+ [internal_Species] => Exchange compartment metabolite cobalt2 [exchange] Closed in the default model.

8. Exchange for pmeACP_c_ecoli1 from single species ecoli1 to exchange compartment (EXCHG_ecoli1_pmeACP_c_to_pmeACP)
   Pimeloyl-[acyl-carrierprotein]methylester [internal_Species] => Exchange compartment metabolite pmeACP [exchange] Closed in the default model.

9. Exchange for f6p_c_ecoli1 from single species ecoli1 to exchange compartment (EXCHG_ecoli1_f6p_c_to_f6p)
   D-Fructose6-phosphate [internal_Species] => Exchange compartment metabolite f6p [exchange] Closed in the default model.

10. Exchange for gdp_c_ecoli1 from single species ecoli1 to exchange compartment (EXCHG_ecoli1_gdp_c_to_gdp)
   GDP [internal_Species] => Exchange compartment metabolite gdp [exchange] Closed in the default model.

11. Exchange for grxox_c_ecoli1 from single species ecoli1 to exchange compartment (EXCHG_ecoli1_grxox_c_to_grxox)
   glutaredoxin(oxidized) [internal_Species] => Exchange compartment metabolite grxox [exchange] Closed in the default model.

12. Exchange for oc2coa_c_ecoli1 from single species ecoli1 to exchange compartment (EXCHG_ecoli1_oc2coa_c_to_oc2coa)
   trans-Oct-2-enoyl-CoA [internal_Species] => Exchange compartment metabolite oc2coa [exchange] Closed in the default model.

13. Exchange for hom__L_c_ecoli1 from single species ecoli1 to exchange compartment (EXCHG_ecoli1_hom__L_c_to_hom__L)
   L-Homoserine [internal_Species] => Exchange compartment metabolite hom__L [exchange] Closed in the default model.

14. Exchange for 4fe4s_c_ecoli1 from single species ecoli1 to exchange compartment (EXCHG_ecoli1_4fe4s_c_to_4fe4s)
   [4Fe-4S]iron-sulfurcluster [internal_Species] => Exchange compartment metabolite 4fe4s [exchange] Closed in the default model.

15. Exchange for dhf_c_ecoli1 from single species ecoli1 to exchange compartment (EXCHG_ecoli1_dhf_c_to_dhf)
   7,8-Dihydrofolate [internal_Species] => Exchange compartment metabolite dhf [exchange] Closed in the default model.

16. Exchange for 4abz_c_ecoli1 from single species ecoli1 to exchange compartment (EXCHG_ecoli1_4abz_c_to_4abz)
   4-Aminobenzoate [internal_Species] => Exchange compartment metabolite 4abz [exchange] Closed in the default model.

17. Exchange for moadcoo_c_ecoli1 from single species ecoli1 to exchange compartment (EXCHG_ecoli1_moadcoo_c_to_moadcoo)
   MoaDProteinwithcarboxylate [internal_Species] => Exchange compartment metabolite moadcoo [exchange] Closed in the default model.

18. Exchange for co2_p_ecoli1 from single species ecoli1 to exchange compartment (EXCHG_ecoli1_co2_p_to_co2)
   CO2 [internal_Species] <=> Exchange compartment metabolite co2 [exchange]

19. Exchange for co2_p_ecoli2 from single species ecoli2 to exchange compartment (EXCHG_ecoli2_co2_p_to_co2)
   CO2 [internal_Species] <=> Exchange compartment metabolite co2 [exchange]

20. Exchange for co2_p_ecoli3 from single species ecoli3 to exchange compartment (EXCHG_ecoli3_co2_p_to_co2)
   CO2 [internal_Species] <=> Exchange compartment metabolite co2 [exchange]

21. Exchange for 2ippm_c_ecoli1 from single species ecoli1 to exchange compartment (EXCHG_ecoli1_2ippm_c_to_2ippm)
   2-Isopropylmaleate [internal_Species] => Exchange compartment metabolite 2ippm [exchange] Closed in the default model.

22. Exchange for dhap_c_ecoli1 from single species ecoli1 to exchange compartment (EXCHG_ecoli1_dhap_c_to_dhap)
   Dihydroxyacetonephosphate [internal_Species] => Exchange compartment metabolite dhap [exchange] Closed in the default model.

23. Exchange for btn_c_ecoli1 from single species ecoli1 to exchange compartment (EXCHG_ecoli1_btn_c_to_btn)
   Biotin [internal_Species] => Exchange compartment metabolite btn [exchange] Closed in the default model.

24. Exchange for 23dhmb_c_ecoli1 from single species ecoli1 to exchange compartment (EXCHG_ecoli1_23dhmb_c_to_23dhmb)
   (R)-2,3-Dihydroxy-3-methylbutanoate [internal_Species] => Exchange compartment metabolite 23dhmb [exchange] Closed in the default model.

25. Exchange for cl_p_ecoli1 from single species ecoli1 to exchange compartment (EXCHG_ecoli1_cl_p_to_cl)
   Chloride [internal_Species] => Exchange compartment metabolite cl [exchange] Closed in the default model.

26. Exchange for atp_c_ecoli1 from single species ecoli1 to exchange compartment (EXCHG_ecoli1_atp_c_to_atp)
   ATP [internal_Species] => Exchange compartment metabolite atp [exchange] Closed in the default model.

27. Exchange for pe161_p_ecoli1 from single species ecoli1 to exchange compartment (EXCHG_ecoli1_pe161_p_to_pe161)
   phosphatidylethanolamine(dihexadec-9enoyl,n-C16:1) [internal_Species] => Exchange compartment metabolite pe161 [exchange] Closed in the default model.

28. Exchange for hcys__L_c_ecoli1 from single species ecoli1 to exchange compartment (EXCHG_ecoli1_hcys__L_c_to_hcys__L)
   L-Homocysteine [internal_Species] => Exchange compartment metabolite hcys__L [exchange] Closed in the default model.

29. Exchange for iscu__2fe2s2_c_ecoli1 from single species ecoli1 to exchange compartment (EXCHG_ecoli1_iscu__2fe2s2_c_to_iscu__2fe2s2)
   IscUwithtwobound[2Fe-2S]clusters [internal_Species] => Exchange compartment metabolite iscu__2fe2s2 [exchange] Closed in the default model.

30. Exchange for 3omrsACP_c_ecoli1 from single species ecoli1 to exchange compartment (EXCHG_ecoli1_3omrsACP_c_to_3omrsACP)
   3-Oxotetradecanoyl-[acyl-carrierprotein] [internal_Species] => Exchange compartment metabolite 3omrsACP [exchange] Closed in the default model.

31. Exchange for 26dap__LL_c_ecoli1 from single species ecoli1 to exchange compartment (EXCHG_ecoli1_26dap__LL_c_to_26dap__LL)
   LL-2,6-Diaminoheptanedioate [internal_Species] => Exchange compartment metabolite 26dap__LL [exchange] Closed in the default model.

32. Exchange for g3p_c_ecoli1 from single species ecoli1 to exchange compartment (EXCHG_ecoli1_g3p_c_to_g3p)
   Glyceraldehyde3-phosphate [internal_Species] => Exchange compartment metabolite g3p [exchange] Closed in the default model.

33. Exchange for gmp_c_ecoli1 from single species ecoli1 to exchange compartment (EXCHG_ecoli1_gmp_c_to_gmp)
   GMP [internal_Species] => Exchange compartment metabolite gmp [exchange] Closed in the default model.

34. Exchange for udp_c_ecoli1 from single species ecoli1 to exchange compartment (EXCHG_ecoli1_udp_c_to_udp)
   UDP [internal_Species] => Exchange compartment metabolite udp [exchange] Closed in the default model.

35. Exchange for fprica_c_ecoli1 from single species ecoli1 to exchange compartment (EXCHG_ecoli1_fprica_c_to_fprica)
   5-Formamido-1-(5-phospho-D-ribosyl)imidazole-4-carboxamide [internal_Species] => Exchange compartment metabolite fprica [exchange] Closed in the default model.

36. Exchange for k_p_ecoli1 from single species ecoli1 to exchange compartment (EXCHG_ecoli1_k_p_to_k)
   potassium [internal_Species] => Exchange compartment metabolite k [exchange] Closed in the default model.

37. Exchange for 3htdcoa_c_ecoli1 from single species ecoli1 to exchange compartment (EXCHG_ecoli1_3htdcoa_c_to_3htdcoa)
   (S)-3-Hydroxytetradecanoyl-CoA [internal_Species] => Exchange compartment metabolite 3htdcoa [exchange] Closed in the default model.

38. Exchange for mpt_c_ecoli1 from single species ecoli1 to exchange compartment (EXCHG_ecoli1_mpt_c_to_mpt)
   molybdopterin [internal_Species] => Exchange compartment metabolite mpt [exchange] Closed in the default model.

39. Exchange for ppi_c_ecoli1 from single species ecoli1 to exchange compartment (EXCHG_ecoli1_ppi_c_to_ppi)
   Diphosphate [internal_Species] => Exchange compartment metabolite ppi [exchange] Closed in the default model.

40. Exchange for ddcacoa_c_ecoli1 from single species ecoli1 to exchange compartment (EXCHG_ecoli1_ddcacoa_c_to_ddcacoa)
   Dodecanoyl-CoA(n-C12:0CoA) [internal_Species] => Exchange compartment metabolite ddcacoa [exchange] Closed in the default model.

41. Exchange for kdo_c_ecoli1 from single species ecoli1 to exchange compartment (EXCHG_ecoli1_kdo_c_to_kdo)
   3-Deoxy-D-manno-2-octulosonate [internal_Species] => Exchange compartment metabolite kdo [exchange] Closed in the default model.

42. Exchange for 23dhmp_c_ecoli1 from single species ecoli1 to exchange compartment (EXCHG_ecoli1_23dhmp_c_to_23dhmp)
   (R)-2,3-Dihydroxy-3-methylpentanoate [internal_Species] => Exchange compartment metabolite 23dhmp [exchange] Closed in the default model.

43. Exchange for succ_p_ecoli1 from single species ecoli1 to exchange compartment (EXCHG_ecoli1_succ_p_to_succ)
   Succinate [internal_Species] => Exchange compartment metabolite succ [exchange]

44. Exchange for prbatp_c_ecoli1 from single species ecoli1 to exchange compartment (EXCHG_ecoli1_prbatp_c_to_prbatp)
   1-(5-Phosphoribosyl)-ATP [internal_Species] => Exchange compartment metabolite prbatp [exchange] Closed in the default model.

45. Exchange for dscl_c_ecoli1 from single species ecoli1 to exchange compartment (EXCHG_ecoli1_dscl_c_to_dscl)
   dihydrosirohydrochlorin [internal_Species] => Exchange compartment metabolite dscl [exchange] Closed in the default model.

46. Exchange for moadcosh_c_ecoli1 from single species ecoli1 to exchange compartment (EXCHG_ecoli1_moadcosh_c_to_moadcosh)
   MoaDProteinwiththiocarboxylate [internal_Species] => Exchange compartment metabolite moadcosh [exchange] Closed in the default model.

47. Exchange for icit_c_ecoli1 from single species ecoli1 to exchange compartment (EXCHG_ecoli1_icit_c_to_icit)
   Isocitrate [internal_Species] => Exchange compartment metabolite icit [exchange] Closed in the default model.

48. Exchange for thr__L_c_ecoli1 from single species ecoli1 to exchange compartment (EXCHG_ecoli1_thr__L_c_to_thr__L)
   L-Threonine [internal_Species] => Exchange compartment metabolite thr__L [exchange] Closed in the default model.

49. Exchange for grxrd_c_ecoli1 from single species ecoli1 to exchange compartment (EXCHG_ecoli1_grxrd_c_to_grxrd)
   glutaredoxin(reduced) [internal_Species] => Exchange compartment metabolite grxrd [exchange] Closed in the default model.

50. Exchange for pnto__R_c_ecoli1 from single species ecoli1 to exchange compartment (EXCHG_ecoli1_pnto__R_c_to_pnto__R)
   (R)-Pantothenate [internal_Species] => Exchange compartment metabolite pnto__R [exchange] Closed in the default model.

51. Exchange for pser__L_c_ecoli1 from single species ecoli1 to exchange compartment (EXCHG_ecoli1_pser__L_c_to_pser__L)
   O-Phospho-L-serine [internal_Species] => Exchange compartment metabolite pser__L [exchange] Closed in the default model.

52. Exchange for fe3_p_ecoli1 from single species ecoli1 to exchange compartment (EXCHG_ecoli1_fe3_p_to_fe3)
   Fe3+ [internal_Species] => Exchange compartment metabolite fe3 [exchange] Closed in the default model.

53. Exchange for 3oddcoa_c_ecoli1 from single species ecoli1 to exchange compartment (EXCHG_ecoli1_3oddcoa_c_to_3oddcoa)
   3-Oxododecanoyl-CoA [internal_Species] => Exchange compartment metabolite 3oddcoa [exchange] Closed in the default model.

54. Exchange for xu5p__D_c_ecoli1 from single species ecoli1 to exchange compartment (EXCHG_ecoli1_xu5p__D_c_to_xu5p__D)
   D-Xylulose5-phosphate [internal_Species] => Exchange compartment metabolite xu5p__D [exchange] Closed in the default model.

55. Exchange for dhgly_c_ecoli1 from single species ecoli1 to exchange compartment (EXCHG_ecoli1_dhgly_c_to_dhgly)
   dehydroglycine [internal_Species] => Exchange compartment metabolite dhgly [exchange] Closed in the default model.

56. Exchange for dxyl5p_c_ecoli1 from single species ecoli1 to exchange compartment (EXCHG_ecoli1_dxyl5p_c_to_dxyl5p)
   1-deoxy-D-xylulose5-phosphate [internal_Species] => Exchange compartment metabolite dxyl5p [exchange] Closed in the default model.

57. Exchange for alaala_c_ecoli1 from single species ecoli1 to exchange compartment (EXCHG_ecoli1_alaala_c_to_alaala)
   D-Alanyl-D-alanine [internal_Species] => Exchange compartment metabolite alaala [exchange] Closed in the default model.

58. Exchange for oaa_c_ecoli1 from single species ecoli1 to exchange compartment (EXCHG_ecoli1_oaa_c_to_oaa)
   Oxaloacetate [internal_Species] => Exchange compartment metabolite oaa [exchange] Closed in the default model.

59. Exchange for glc__D_p_ecoli1 from single species ecoli1 to exchange compartment (EXCHG_ecoli1_glc__D_p_to_glc__D)
   Exchange compartment metabolite glc__D [exchange] => D-Glucose [internal_Species]

60. Exchange for 3psme_c_ecoli1 from single species ecoli1 to exchange compartment (EXCHG_ecoli1_3psme_c_to_3psme)
   5-O-(1-Carboxyvinyl)-3-phosphoshikimate [internal_Species] => Exchange compartment metabolite 3psme [exchange] Closed in the default model.

61. Exchange for 2dda7p_c_ecoli1 from single species ecoli1 to exchange compartment (EXCHG_ecoli1_2dda7p_c_to_2dda7p)
   2-Dehydro-3-deoxy-D-arabino-heptonate7-phosphate [internal_Species] => Exchange compartment metabolite 2dda7p [exchange] Closed in the default model.

62. Exchange for 3otdcoa_c_ecoli1 from single species ecoli1 to exchange compartment (EXCHG_ecoli1_3otdcoa_c_to_3otdcoa)
   3-Oxotetradecanoyl-CoA [internal_Species] => Exchange compartment metabolite 3otdcoa [exchange] Closed in the default model.

63. Exchange for 3ohcoa_c_ecoli1 from single species ecoli1 to exchange compartment (EXCHG_ecoli1_3ohcoa_c_to_3ohcoa)
   3-Oxohexanoyl-CoA [internal_Species] => Exchange compartment metabolite 3ohcoa [exchange] Closed in the default model.

64. Exchange for dha_c_ecoli1 from single species ecoli1 to exchange compartment (EXCHG_ecoli1_dha_c_to_dha)
   Dihydroxyacetone [internal_Species] => Exchange compartment metabolite dha [exchange] Closed in the default model.

65. Exchange for ile__L_c_ecoli1 from single species ecoli1 to exchange compartment (EXCHG_ecoli1_ile__L_c_to_ile__L)
   L-Isoleucine [internal_Species] => Exchange compartment metabolite ile__L [exchange] Closed in the default model.

66. Exchange for mobd_p_ecoli1 from single species ecoli1 to exchange compartment (EXCHG_ecoli1_mobd_p_to_mobd)
   Molybdate [internal_Species] => Exchange compartment metabolite mobd [exchange] Closed in the default model.

67. Exchange for mdhdhf_c_ecoli1 from single species ecoli1 to exchange compartment (EXCHG_ecoli1_mdhdhf_c_to_mdhdhf)
   (2R,4S)-2-methyl-2,4-dihydroxydihydrofuran-3-one [internal_Species] => Exchange compartment metabolite mdhdhf [exchange] Closed in the default model.

68. Exchange for 5mthf_c_ecoli1 from single species ecoli1 to exchange compartment (EXCHG_ecoli1_5mthf_c_to_5mthf)
   5-Methyltetrahydrofolate [internal_Species] => Exchange compartment metabolite 5mthf [exchange] Closed in the default model.

69. Exchange for cyst__L_c_ecoli1 from single species ecoli1 to exchange compartment (EXCHG_ecoli1_cyst__L_c_to_cyst__L)
   L-Cystathionine [internal_Species] => Exchange compartment metabolite cyst__L [exchange] Closed in the default model.

70. Exchange for dcacoa_c_ecoli1 from single species ecoli1 to exchange compartment (EXCHG_ecoli1_dcacoa_c_to_dcacoa)
   Decanoyl-CoA(n-C10:0CoA) [internal_Species] => Exchange compartment metabolite dcacoa [exchange] Closed in the default model.

71. Exchange for trp__L_c_ecoli1 from single species ecoli1 to exchange compartment (EXCHG_ecoli1_trp__L_c_to_trp__L)
   L-Tryptophan [internal_Species] => Exchange compartment metabolite trp__L [exchange] Closed in the default model.

72. Exchange for ddcaACP_c_ecoli1 from single species ecoli1 to exchange compartment (EXCHG_ecoli1_ddcaACP_c_to_ddcaACP)
   Dodecanoyl-ACP(n-C12:0ACP) [internal_Species] => Exchange compartment metabolite ddcaACP [exchange] Closed in the default model.

73. Exchange for glu5sa_c_ecoli1 from single species ecoli1 to exchange compartment (EXCHG_ecoli1_glu5sa_c_to_glu5sa)
   L-Glutamate5-semialdehyde [internal_Species] => Exchange compartment metabolite glu5sa [exchange] Closed in the default model.

74. Exchange for uppg3_c_ecoli1 from single species ecoli1 to exchange compartment (EXCHG_ecoli1_uppg3_c_to_uppg3)
   UroporphyrinogenIII [internal_Species] => Exchange compartment metabolite uppg3 [exchange] Closed in the default model.

75. Exchange for b2coa_c_ecoli1 from single species ecoli1 to exchange compartment (EXCHG_ecoli1_b2coa_c_to_b2coa)
   Crotonoyl-CoA [internal_Species] => Exchange compartment metabolite b2coa [exchange] Closed in the default model.

76. Exchange for opmeACP_c_ecoli1 from single species ecoli1 to exchange compartment (EXCHG_ecoli1_opmeACP_c_to_opmeACP)
   3-Oxo-pimeloyl-[acyl-carrierprotein]methylester [internal_Species] => Exchange compartment metabolite opmeACP [exchange] Closed in the default model.

77. Exchange for 5caiz_c_ecoli1 from single species ecoli1 to exchange compartment (EXCHG_ecoli1_5caiz_c_to_5caiz)
   5-phosphoribosyl-5-carboxyaminoimidazole [internal_Species] => Exchange compartment metabolite 5caiz [exchange] Closed in the default model.

78. Exchange for e4p_c_ecoli1 from single species ecoli1 to exchange compartment (EXCHG_ecoli1_e4p_c_to_e4p)
   D-Erythrose4-phosphate [internal_Species] => Exchange compartment metabolite e4p [exchange] Closed in the default model.

79. Exchange for acon__C_c_ecoli1 from single species ecoli1 to exchange compartment (EXCHG_ecoli1_acon__C_c_to_acon__C)
   cis-Aconitate [internal_Species] => Exchange compartment metabolite acon__C [exchange] Closed in the default model.

80. Exchange for accoa_c_ecoli1 from single species ecoli1 to exchange compartment (EXCHG_ecoli1_accoa_c_to_accoa)
   Acetyl-CoA [internal_Species] => Exchange compartment metabolite accoa [exchange] Closed in the default model.

81. Exchange for pphn_c_ecoli1 from single species ecoli1 to exchange compartment (EXCHG_ecoli1_pphn_c_to_pphn)
   Prephenate [internal_Species] => Exchange compartment metabolite pphn [exchange] Closed in the default model.

82. Exchange for ctp_c_ecoli1 from single species ecoli1 to exchange compartment (EXCHG_ecoli1_ctp_c_to_ctp)
   CTP [internal_Species] => Exchange compartment metabolite ctp [exchange] Closed in the default model.

83. Exchange for acser_c_ecoli1 from single species ecoli1 to exchange compartment (EXCHG_ecoli1_acser_c_to_acser)
   O-Acetyl-L-serine [internal_Species] => Exchange compartment metabolite acser [exchange] Closed in the default model.

84. Exchange for mg2_p_ecoli1 from single species ecoli1 to exchange compartment (EXCHG_ecoli1_mg2_p_to_mg2)
   magnesium [internal_Species] => Exchange compartment metabolite mg2 [exchange] Closed in the default model.

85. Exchange for ac_p_ecoli1 from single species ecoli1 to exchange compartment (EXCHG_ecoli1_ac_p_to_ac)
   Acetate [internal_Species] => Exchange compartment metabolite ac [exchange]

86. Exchange for damp_c_ecoli1 from single species ecoli1 to exchange compartment (EXCHG_ecoli1_damp_c_to_damp)
   dAMP [internal_Species] => Exchange compartment metabolite damp [exchange] Closed in the default model.

87. Exchange for glyc3p_c_ecoli1 from single species ecoli1 to exchange compartment (EXCHG_ecoli1_glyc3p_c_to_glyc3p)
   Glycerol3-phosphate [internal_Species] => Exchange compartment metabolite glyc3p [exchange] Closed in the default model.

88. Exchange for 3hmrsACP_c_ecoli1 from single species ecoli1 to exchange compartment (EXCHG_ecoli1_3hmrsACP_c_to_3hmrsACP)
   (R)-3-Hydroxytetradecanoyl-[acyl-carrierprotein] [internal_Species] => Exchange compartment metabolite 3hmrsACP [exchange] Closed in the default model.

89. Exchange for citr__L_c_ecoli1 from single species ecoli1 to exchange compartment (EXCHG_ecoli1_citr__L_c_to_citr__L)
   L-Citrulline [internal_Species] => Exchange compartment metabolite citr__L [exchange] Closed in the default model.

90. Exchange for 4ppan_c_ecoli1 from single species ecoli1 to exchange compartment (EXCHG_ecoli1_4ppan_c_to_4ppan)
   D-4#-Phosphopantothenate [internal_Species] => Exchange compartment metabolite 4ppan [exchange] Closed in the default model.

91. Exchange for ser__L_c_ecoli1 from single species ecoli1 to exchange compartment (EXCHG_ecoli1_ser__L_c_to_ser__L)
   L-Serine [internal_Species] => Exchange compartment metabolite ser__L [exchange] Closed in the default model.

92. Exchange for dhnpt_c_ecoli1 from single species ecoli1 to exchange compartment (EXCHG_ecoli1_dhnpt_c_to_dhnpt)
   Dihydroneopterin [internal_Species] => Exchange compartment metabolite dhnpt [exchange] Closed in the default model.

93. Exchange for argsuc_c_ecoli1 from single species ecoli1 to exchange compartment (EXCHG_ecoli1_argsuc_c_to_argsuc)
   N(omega)-(L-Arginino)succinate [internal_Species] => Exchange compartment metabolite argsuc [exchange] Closed in the default model.

94. Exchange for cmp_c_ecoli1 from single species ecoli1 to exchange compartment (EXCHG_ecoli1_cmp_c_to_cmp)
   CMP [internal_Species] => Exchange compartment metabolite cmp [exchange] Closed in the default model.

95. Exchange for iscu__4fe4s_c_ecoli1 from single species ecoli1 to exchange compartment (EXCHG_ecoli1_iscu__4fe4s_c_to_iscu__4fe4s)
   IscUwithbound[4Fe-4S]cluster [internal_Species] => Exchange compartment metabolite iscu__4fe4s [exchange] Closed in the default model.

96. Exchange for asp__L_c_ecoli1 from single species ecoli1 to exchange compartment (EXCHG_ecoli1_asp__L_c_to_asp__L)
   L-Aspartate [internal_Species] => Exchange compartment metabolite asp__L [exchange] Closed in the default model.

97. Exchange for mqn8_c_ecoli1 from single species ecoli1 to exchange compartment (EXCHG_ecoli1_mqn8_c_to_mqn8)
   Menaquinone8 [internal_Species] => Exchange compartment metabolite mqn8 [exchange] Closed in the default model.

98. Exchange for kdo2lipid4_p_ecoli1 from single species ecoli1 to exchange compartment (EXCHG_ecoli1_kdo2lipid4_p_to_kdo2lipid4)
   KDO(2)-lipidIV(A) [internal_Species] => Exchange compartment metabolite kdo2lipid4 [exchange] Closed in the default model.

99. Exchange for 5aop_c_ecoli1 from single species ecoli1 to exchange compartment (EXCHG_ecoli1_5aop_c_to_5aop)
   5-Amino-4-oxopentanoate [internal_Species] => Exchange compartment metabolite 5aop [exchange] Closed in the default model.

100. Exchange for 2ahbut_c_ecoli1 from single species ecoli1 to exchange compartment (EXCHG_ecoli1_2ahbut_c_to_2ahbut)
   (S)-2-Aceto-2-hydroxybutanoate [internal_Species] => Exchange compartment metabolite 2ahbut [exchange] Closed in the default model.

101. Exchange for ade_c_ecoli1 from single species ecoli1 to exchange compartment (EXCHG_ecoli1_ade_c_to_ade)
   Adenine [internal_Species] => Exchange compartment metabolite ade [exchange] Closed in the default model.

102. Exchange for 5aizc_c_ecoli1 from single species ecoli1 to exchange compartment (EXCHG_ecoli1_5aizc_c_to_5aizc)
   5-amino-1-(5-phospho-D-ribosyl)imidazole-4-carboxylate [internal_Species] => Exchange compartment metabolite 5aizc [exchange] Closed in the default model.

103. Exchange for nadh_c_ecoli1 from single species ecoli1 to exchange compartment (EXCHG_ecoli1_nadh_c_to_nadh)
   Nicotinamideadeninedinucleotide-reduced [internal_Species] => Exchange compartment metabolite nadh [exchange] Closed in the default model.

104. Exchange for 3ophb_c_ecoli1 from single species ecoli1 to exchange compartment (EXCHG_ecoli1_3ophb_c_to_3ophb)
   3-Octaprenyl-4-hydroxybenzoate [internal_Species] => Exchange compartment metabolite 3ophb [exchange] Closed in the default model.

105. Exchange for aspsa_c_ecoli1 from single species ecoli1 to exchange compartment (EXCHG_ecoli1_aspsa_c_to_aspsa)
   L-Aspartate4-semialdehyde [internal_Species] => Exchange compartment metabolite aspsa [exchange] Closed in the default model.

106. Exchange for quln_c_ecoli1 from single species ecoli1 to exchange compartment (EXCHG_ecoli1_quln_c_to_quln)
   Quinolinate [internal_Species] => Exchange compartment metabolite quln [exchange] Closed in the default model.

107. Exchange for tyr__L_c_ecoli1 from single species ecoli1 to exchange compartment (EXCHG_ecoli1_tyr__L_c_to_tyr__L)
   L-Tyrosine [internal_Species] => Exchange compartment metabolite tyr__L [exchange] Closed in the default model.

108. Exchange for 5apru_c_ecoli1 from single species ecoli1 to exchange compartment (EXCHG_ecoli1_5apru_c_to_5apru)
   5-Amino-6-(5#-phosphoribosylamino)uracil [internal_Species] => Exchange compartment metabolite 5apru [exchange] Closed in the default model.

109. Exchange for eig3p_c_ecoli1 from single species ecoli1 to exchange compartment (EXCHG_ecoli1_eig3p_c_to_eig3p)
   D-erythro-1-(Imidazol-4-yl)glycerol3-phosphate [internal_Species] => Exchange compartment metabolite eig3p [exchange] Closed in the default model.

110. Exchange for adp_c_ecoli1 from single species ecoli1 to exchange compartment (EXCHG_ecoli1_adp_c_to_adp)
   ADP [internal_Species] => Exchange compartment metabolite adp [exchange] Closed in the default model.

111. Exchange for pe160_p_ecoli1 from single species ecoli1 to exchange compartment (EXCHG_ecoli1_pe160_p_to_pe160)
   phosphatidylethanolamine(dihexadecanoyl,n-C16:0) [internal_Species] => Exchange compartment metabolite pe160 [exchange] Closed in the default model.

112. Exchange for actp_c_ecoli1 from single species ecoli1 to exchange compartment (EXCHG_ecoli1_actp_c_to_actp)
   Acetylphosphate [internal_Species] => Exchange compartment metabolite actp [exchange] Closed in the default model.

113. Exchange for 25drapp_c_ecoli1 from single species ecoli1 to exchange compartment (EXCHG_ecoli1_25drapp_c_to_25drapp)
   2,5-Diamino-6-(ribosylamino)-4-(3H)-pyrimidinone5#-phosphate [internal_Species] => Exchange compartment metabolite 25drapp [exchange] Closed in the default model.

114. Exchange for mththf_c_ecoli1 from single species ecoli1 to exchange compartment (EXCHG_ecoli1_mththf_c_to_mththf)
   (2R,4S)-2-methyl-2,3,3,4-tetrahydroxytetrahydrofuran [internal_Species] => Exchange compartment metabolite mththf [exchange]

115. Exchange for ara5p_c_ecoli1 from single species ecoli1 to exchange compartment (EXCHG_ecoli1_ara5p_c_to_ara5p)
   D-Arabinose5-phosphate [internal_Species] => Exchange compartment metabolite ara5p [exchange] Closed in the default model.

116. Exchange for ckdo_c_ecoli1 from single species ecoli1 to exchange compartment (EXCHG_ecoli1_ckdo_c_to_ckdo)
   CMP-3-deoxy-D-manno-octulosonate [internal_Species] => Exchange compartment metabolite ckdo [exchange] Closed in the default model.

117. Exchange for pram_c_ecoli1 from single species ecoli1 to exchange compartment (EXCHG_ecoli1_pram_c_to_pram)
   5-Phospho-beta-D-ribosylamine [internal_Species] => Exchange compartment metabolite pram [exchange] Closed in the default model.

118. Exchange for 3pg_c_ecoli1 from single species ecoli1 to exchange compartment (EXCHG_ecoli1_3pg_c_to_3pg)
   3-Phospho-D-glycerate [internal_Species] => Exchange compartment metabolite 3pg [exchange] Closed in the default model.

119. Exchange for coa_c_ecoli1 from single species ecoli1 to exchange compartment (EXCHG_ecoli1_coa_c_to_coa)
   CoenzymeA [internal_Species] => Exchange compartment metabolite coa [exchange] Closed in the default model.

120. Exchange for rhcys_c_ecoli1 from single species ecoli1 to exchange compartment (EXCHG_ecoli1_rhcys_c_to_rhcys)
   S-Ribosyl-L-homocysteine [internal_Species] => Exchange compartment metabolite rhcys [exchange] Closed in the default model.

121. Exchange for 10fthf_c_ecoli1 from single species ecoli1 to exchange compartment (EXCHG_ecoli1_10fthf_c_to_10fthf)
   10-Formyltetrahydrofolate [internal_Species] => Exchange compartment metabolite 10fthf [exchange] Closed in the default model.

122. Exchange for occoa_c_ecoli1 from single species ecoli1 to exchange compartment (EXCHG_ecoli1_occoa_c_to_occoa)
   Octanoyl-CoA(n-C8:0CoA) [internal_Species] => Exchange compartment metabolite occoa [exchange] Closed in the default model.

123. Exchange for g6p_c_ecoli1 from single species ecoli1 to exchange compartment (EXCHG_ecoli1_g6p_c_to_g6p)
   D-Glucose6-phosphate [internal_Species] => Exchange compartment metabolite g6p [exchange] Closed in the default model.

124. Exchange for anth_c_ecoli1 from single species ecoli1 to exchange compartment (EXCHG_ecoli1_anth_c_to_anth)
   Anthranilate [internal_Species] => Exchange compartment metabolite anth [exchange] Closed in the default model.

125. Exchange for acgam1p_c_ecoli1 from single species ecoli1 to exchange compartment (EXCHG_ecoli1_acgam1p_c_to_acgam1p)
   N-Acetyl-D-glucosamine1-phosphate [internal_Species] => Exchange compartment metabolite acgam1p [exchange] Closed in the default model.

126. Exchange for acglu_c_ecoli1 from single species ecoli1 to exchange compartment (EXCHG_ecoli1_acglu_c_to_acglu)
   N-Acetyl-L-glutamate [internal_Species] => Exchange compartment metabolite acglu [exchange] Closed in the default model.

127. Exchange for 5drib_c_ecoli1 from single species ecoli1 to exchange compartment (EXCHG_ecoli1_5drib_c_to_5drib)
   5#-deoxyribose [internal_Species] => Exchange compartment metabolite 5drib [exchange]

128. Exchange for prbamp_c_ecoli1 from single species ecoli1 to exchange compartment (EXCHG_ecoli1_prbamp_c_to_prbamp)
   1-(5-Phosphoribosyl)-AMP [internal_Species] => Exchange compartment metabolite prbamp [exchange] Closed in the default model.

129. Exchange for glyc_p_ecoli1 from single species ecoli1 to exchange compartment (EXCHG_ecoli1_glyc_p_to_glyc)
   Glycerol [internal_Species] => Exchange compartment metabolite glyc [exchange] Closed in the default model.

130. Exchange for h2mb4p_c_ecoli1 from single species ecoli1 to exchange compartment (EXCHG_ecoli1_h2mb4p_c_to_h2mb4p)
   1-hydroxy-2-methyl-2-(E)-butenyl4-diphosphate [internal_Species] => Exchange compartment metabolite h2mb4p [exchange] Closed in the default model.

131. Exchange for nicrnt_c_ecoli1 from single species ecoli1 to exchange compartment (EXCHG_ecoli1_nicrnt_c_to_nicrnt)
   NicotinateD-ribonucleotide [internal_Species] => Exchange compartment metabolite nicrnt [exchange] Closed in the default model.

132. Exchange for 6hmhptpp_c_ecoli1 from single species ecoli1 to exchange compartment (EXCHG_ecoli1_6hmhptpp_c_to_6hmhptpp)
   6-hydroxymethyl-dihydropterinpyrophosphate [internal_Species] => Exchange compartment metabolite 6hmhptpp [exchange] Closed in the default model.

133. Exchange for dhpt_c_ecoli1 from single species ecoli1 to exchange compartment (EXCHG_ecoli1_dhpt_c_to_dhpt)
   Dihydropteroate [internal_Species] => Exchange compartment metabolite dhpt [exchange] Closed in the default model.

134. Exchange for fgam_c_ecoli1 from single species ecoli1 to exchange compartment (EXCHG_ecoli1_fgam_c_to_fgam)
   N2-Formyl-N1-(5-phospho-D-ribosyl)glycinamide [internal_Species] => Exchange compartment metabolite fgam [exchange] Closed in the default model.

135. Exchange for 4per_c_ecoli1 from single species ecoli1 to exchange compartment (EXCHG_ecoli1_4per_c_to_4per)
   4-Phospho-D-erythronate [internal_Species] => Exchange compartment metabolite 4per [exchange] Closed in the default model.

136. Exchange for thf_c_ecoli1 from single species ecoli1 to exchange compartment (EXCHG_ecoli1_thf_c_to_thf)
   5,6,7,8-Tetrahydrofolate [internal_Species] => Exchange compartment metabolite thf [exchange] Closed in the default model.

137. Exchange for asn__L_c_ecoli1 from single species ecoli1 to exchange compartment (EXCHG_ecoli1_asn__L_c_to_asn__L)
   L-Asparagine [internal_Species] => Exchange compartment metabolite asn__L [exchange] Closed in the default model.

138. Exchange for mn2_p_ecoli1 from single species ecoli1 to exchange compartment (EXCHG_ecoli1_mn2_p_to_mn2)
   Mn2+ [internal_Species] => Exchange compartment metabolite mn2 [exchange] Closed in the default model.

139. Exchange for methf_c_ecoli1 from single species ecoli1 to exchange compartment (EXCHG_ecoli1_methf_c_to_methf)
   5,10-Methenyltetrahydrofolate [internal_Species] => Exchange compartment metabolite methf [exchange] Closed in the default model.

140. Exchange for mql8_c_ecoli1 from single species ecoli1 to exchange compartment (EXCHG_ecoli1_mql8_c_to_mql8)
   Menaquinol8 [internal_Species] => Exchange compartment metabolite mql8 [exchange] Closed in the default model.

141. Exchange for prfp_c_ecoli1 from single species ecoli1 to exchange compartment (EXCHG_ecoli1_prfp_c_to_prfp)
   1-(5-Phosphoribosyl)-5-[(5-phosphoribosylamino)methylideneamino]imidazole-4-carboxamide [internal_Species] => Exchange compartment metabolite prfp [exchange] Closed in the default model.

142. Exchange for u3aga_c_ecoli1 from single species ecoli1 to exchange compartment (EXCHG_ecoli1_u3aga_c_to_u3aga)
   UDP-3-O-(3-hydroxytetradecanoyl)-N-acetylglucosamine [internal_Species] => Exchange compartment metabolite u3aga [exchange] Closed in the default model.

143. Exchange for kdolipid4_c_ecoli1 from single species ecoli1 to exchange compartment (EXCHG_ecoli1_kdolipid4_c_to_kdolipid4)
   KDO-lipidIV(A) [internal_Species] => Exchange compartment metabolite kdolipid4 [exchange] Closed in the default model.